# Vancomycin resistance - Streptococcus suis SS12 (serotype 1/2)
KEGG pathway suo01502
Organism: Streptococcus suis SS12 (serotype 1/2) (Prokaryotes > Bacteria > Bacilli > Streptococcus)
Projected from a reference pathway through KEGG orthologs, so not all of it need apply to this organism.
Class: Human Diseases > Drug resistance: antimicrobial

Vancomycin (VCM) is a glycopeptide antibiotic agent that inhibits the synthesis of peptidolgycan in the production of bacterial cell walls. It is active in most Gram-positive bacteria and acts by binding to the D-Ala-D-Ala C-terminus of pentapeptide, thus blocking the addition of subunits to the peptidoglycan backbone. The resistance to VCM was first described among enterococci in the late 1980s in Europe. Subsequently, vancomycin-resistant enteococci (VRE) have been observed in many countries. The genes encoding resistance are carried on plasmids that can tranfer themselves from cell to cell and on tranponsons that can jump from plamids to the chromosome. Up to now, at least six resistance operon types are characterized, namely VanA, VanB, VanC, VanD, VanE and VanG. The VanA and VanB operons are detected on plasmids or in the chromosome, whereas the rest are found in the chromosome. In addition, Streptomyces, which is non-pathogenic, non-glycopeptide-producing actinomycete, also shows high-level resistance to VCM. In Streptomyces, novel genes (vanK and vanJ) are characterized with no counterparts found in the resistance clusters of pathogenic bacteria. The expression of vancomycin resistance pathway is induced by the VanS-VanR two component system, and D-Ala-D-Lac or D-Ala-D-Ser dipsipeptides are formed in place of D-Ala-D-Ala dipeptide. Thus, VCM cannot bind to pentadepsipeptide[D-Lac] or pentadepsipeptide[D-Ser]. The D-Ala-D-Lac variation shows high levels of resistance to VCM, especially in VanA type, wheras the D-Ala-D-Ser variation shows low levels of resistance. The modified pepidoglycan can interact with cross-linking enzymes (PBPs), thus cell wall is successfully formed.

Genes
* ddlA (SSU12_1248): D-alanine--D-alanine ligase [K01921; EC 6.3.2.4]
* alr (SSU12_1752): alanine racemase [K01775; EC 5.1.1.1]
* SSU12_1246: UDP-N-acetylmuramyl pentapeptide synthase [K01929; EC 6.3.2.10]
* mraY (SSU12_1684): phospho-N-acetylmuramoyl-pentapeptide-transferase [K01000; EC 2.7.8.13]
* murG (SSU12_0440): undecaprenyldiphospho-muramoylpentapeptide beta-N-acetylglucosaminyltransferase [K02563; EC 2.4.1.227]
* SSU12_0697: D-alanyl-D-alanine carboxypeptidase [K07260; EC 3.4.17.14]
